One subsystem of KB1 (AGStecher/OMM12-Resource), a genome-scale metabolic model of Enterococcus faecalis: 9 reactions and 4 genes.

1. Acetamide amidohydrolase, EC 3.5.1.4
   H2O + Acetamide -> NH3 + Acetate  (cytosol)
   Genes: QQR11473_1
   KEGG R00321; MetaNetX MNXR95815

2. L-Tryptophan:2-oxoglutarate aminotransferase, EC 2.6.1.1, 2.6.1.57, 2.6.1.27
   2-Oxoglutarate + L-Tryptophan <-> L-Glutamate + Indolepyruvate  (cytosol)
   Genes: QQR11606_1 or QQR12316_1 or QQR12649_1
   KEGG R00684; MetaNetX MNXR104947

3. 5-Hydroxy-L-tryptophan:2-oxoglutarate aminotransferase, EC 2.6.1.1, 2.6.1.57, 2.6.1.27
   2-Oxoglutarate + 5-Hydroxy-L-tryptophan <-> L-Glutamate + 5-Hydroxyindolepyruvate  (cytosol)
   Genes: QQR11606_1 or QQR12316_1 or QQR12649_1
   MetaNetX MNXR107675

4. 2-phenylacetamide amidohydrolase, EC 3.5.1.4
   H2O + H+ + 2-Phenylacetamide -> NH3 + PACT  (cytosol)
   Genes: QQR11473_1
   KEGG R02540; MetaNetX MNXR95813

5. Indole-3-acetamide amidohydrolase, EC 3.5.1.4
   H2O + Indole-3-acetamide -> NH3 + Indoleacetate  (cytosol)
   Genes: QQR11473_1
   KEGG R03096; MetaNetX MNXR95814

6. 4-Guanidinobutanamide amidohydrolase, EC 3.5.1.4
   H2O + 4-Guanidinobutanamide -> NH3 + 4-Guanidinobutanoate  (cytosol)
   Genes: QQR11473_1
   KEGG R03180; MetaNetX MNXR95812

7. AMID5, EC 3.5.1.4
   H2O + Acrylamide -> NH3 + Acrylate  (cytosol)
   Genes: QQR11473_1
   KEGG R05551; MetaNetX MNXR95816

8. Acylamide aminohydrolase, EC 3.5.1.4
   H2O + Benzamide -> NH3 + Benzoate  (cytosol)
   Genes: QQR11473_1
   KEGG R05590; MetaNetX MNXR109702

9. Monocarboxylic acid amide amidohydrolase, EC 3.5.1.4
   H2O + Monocarboxylic acid amide -> NH3 + Carboxylic acid  (cytosol)
   Genes: QQR11473_1
   KEGG R03909; MetaNetX MNXR108518

Subsystem: indole-3-acetate biosynthesis II